MetaCyc:trans-zeatin biosynthesis in an organism or community that the file does not name
Subsystem of Model Exported from COBRA Toolbox (emilpaulitz/PCM), a genome-scale metabolic model of an organism or community that the file does not name. It holds 3 reactions and 1 gene.

1. 2-isopentenyl-diphosphate:AMP delta2-isopentenyltransferase (R04038), EC 2.5.1.27
   Adenosine 5-monophosphate + 2 H+, proton + Dimethylallyl_diphosphate => Diphosphate, Pyrophosphate + N6-Prenyladenosine 5'-phosphate  (chloroplast)
   Rhea 15285, 15286; KEGG R04038; MetaNetX MNXR108610

2. dimethylallyl-diphosphate:ADP dimethylallyltransferase (R08052), EC 2.5.1.112
   Adenosine 5-diphosphate + 3 H+, proton + Dimethylallyl_diphosphate => Diphosphate, Pyrophosphate + N6-Prenyladenosine 5'-diphosphate  (chloroplast)
   Genes: ATYo_0_1G33350
   Rhea 36327, 36328; KEGG R08052; MetaNetX MNXR111633

3. dimethylallyl-diphosphate:ATP dimethylallyltransferase (R08051), EC 2.5.1.112
   Adenosine 5-triphosphate + 4 H+, proton + Dimethylallyl_diphosphate => Diphosphate, Pyrophosphate + N6-Prenyladenosine 5'-triphosphate  (chloroplast)
   Genes: ATYo_0_1G33350
   Rhea 36331, 36332; KEGG R08051; MetaNetX MNXR111632